Model Exported from COBRA Toolbox (hongzhonglu/yeast_GEM_multi_omics_analysis): Transport [c, e]
Organism: Saccharomyces cerevisiae S288C
181 reactions and 75 genes.

1. (R,R)-butanediol transport
   (R,R)-2,3-butanediol (s_0035) <=> (R,R)-2,3-butanediol (s_0036)  (cytoplasm)

2. 2-methylbutyl transport
   2-methylbutyl acetate (s_0172) => 2-methylbutyl acetate (s_0173)  (cytoplasm)

3. 5-formyltetrahydrofolic acid transport
   5-formyltetrahydrofolic acid (s_0320) <=> 5-formyltetrahydrofolic acid (s_0319)  (cytoplasm)

4. acetic ester transport
   ethyl acetate (s_0685) => ethyl acetate (s_0686)  (cytoplasm)

5. ammonia transport
   ammonium (s_0420) <=> ammonium (s_0419)  (cytoplasm)
   Genes: ATO3 or MEP1 or MEP2 or MEP3

6. D-fructose transport
   D-fructose (s_0554) => D-fructose (s_0553)  (cytoplasm)
   Genes: HXT15 or HXT7 or HXT6 or HXT3 or HXT13 or HXT10 or HXT4 or HXT1 or HXT5 or HXT8 or HXT9 or HXT16 or HXT2 or HXT17 or HXT11
   Note: equation curated (Issue #332)

7. D-mannose transport
   D-mannose (s_0572) + H+ (s_0796) => D-mannose (s_0571) + H+ (s_0794)  (cytoplasm)
   Genes: HXT15 or HXT7 or HXT1 or HXT6 or HXT3 or HXT13 or HXT10 or HXT5 or HXT8 or HXT9 or HXT16 or HXT17 or HXT11

8. folic acid transport
   folate (s_0720) <=> folate (s_0719)  (cytoplasm)

9. glucose transport
   D-glucose (s_0565) => D-glucose (s_0563)  (cytoplasm)
   Genes: HXT15 or MPH2 or HXT7 or HXT6 or HXT3 or STL1 or HXT13 or HXT10 or HXT4 or HXT1 or HXT5 or HXT8 or HXT9 or HXT16 or MPH3 or GAL2 or HXT2 or HXT17 or HXT11 or CIN10

10. inositol transport
   H+ (s_0796) + myo-inositol (s_1154) => H+ (s_0794) + myo-inositol (s_1153)  (cytoplasm)
   Genes: ITR1 or ITR2

11. iron (II) transport
   iron(2+) (s_0925) => iron(2+) (s_0924)  (cytoplasm)
   Genes: FET4 or FET3

12. isoamyl acetate transport
   isoamyl acetate (s_0927) => isoamyl acetate (s_0928)  (cytoplasm)

13. isobutyl acetate transport
   isobutyl acetate (s_0935) => isobutyl acetate (s_0936)  (cytoplasm)

14. L-asparagine transport
   H+ (s_0796) + L-asparagine (s_0970) <=> H+ (s_0794) + L-asparagine (s_0969)  (cytoplasm)
   Genes: AGP1 or GNP1 or GAP1 or DIP5

15. L-cystine transport
   H+ (s_0796) + L-cysteine (s_0982) <=> H+ (s_0794) + L-cysteine (s_0981)  (cytoplasm)
   Genes: BAP2 or TAT1 or AGP1 or BAP3 or GNP1 or GAP1 or TAT2

16. L-glutamine transport
   H+ (s_0796) + L-glutamine (s_1000) <=> H+ (s_0794) + L-glutamine (s_0999)  (cytoplasm)
   Genes: AGP1 or GNP1 or GAP1 or DIP5

17. L-isoleucine transport
   H+ (s_0796) + L-isoleucine (s_1017) <=> H+ (s_0794) + L-isoleucine (s_1016)  (cytoplasm)
   Genes: BAP2 or TAT1 or AGP1 or BAP3 or GAP1

18. L-leucine transport
   H+ (s_0796) + L-leucine (s_1022) <=> H+ (s_0794) + L-leucine (s_1021)  (cytoplasm)
   Genes: BAP2 or TAT1 or AGP1 or BAP3 or GNP1 or GAP1

19. L-methionine transport
   H+ (s_0796) + L-methionine (s_1030) <=> H+ (s_0794) + L-methionine (s_1029)  (cytoplasm)
   Genes: BAP2 or AGP1 or BAP3 or GNP1 or MUP1 or MUP3 or GAP1

20. L-phenylalanine transport
   H+ (s_0796) + L-phenylalanine (s_1033) <=> H+ (s_0794) + L-phenylalanine (s_1032)  (cytoplasm)
   Genes: BAP2 or AGP1 or BAP3 or GAP1 or TAT2

21. L-serine transport
   H+ (s_0796) + L-serine (s_1041) <=> H+ (s_0794) + L-serine (s_1039)  (cytoplasm)
   Genes: AGP1 or GNP1 or AGP3 or GAP1 or DIP5 or TMS1

22. L-threonine transport
   H+ (s_0796) + L-threonine (s_1046) <=> H+ (s_0794) + L-threonine (s_1045)  (cytoplasm)
   Genes: AGP1 or GNP1 or GAP1

23. L-tryptophan transport
   H+ (s_0796) + L-tryptophan (s_1049) <=> H+ (s_0794) + L-tryptophan (s_1048)  (cytoplasm)
   Genes: BAP2 or TAT1 or BAP3 or GAP1 or TAT2

24. L-tyrosine transport
   H+ (s_0796) + L-tyrosine (s_1052) <=> H+ (s_0794) + L-tyrosine (s_1051)  (cytoplasm)
   Genes: BAP2 or TAT1 or AGP1 or BAP3 or GAP1 or TAT2

25. L-valine transport
   H+ (s_0796) + L-valine (s_1057) <=> H+ (s_0794) + L-valine (s_1056)  (cytoplasm)
   Genes: BAP2 or TAT1 or AGP1 or BAP3 or GAP1

26. maltose transport
   H+ (s_0796) + maltose (s_1106) => H+ (s_0794) + maltose (s_1105)  (cytoplasm)
   Genes: MAL31 or MPH2 or MAL11 or MPH3

27. phenethyl acetate transport
   phenethyl acetate (s_1316) => phenethyl acetate (s_1317)  (cytoplasm)

28. phosphate transport
   H+ (s_0796) + phosphate (s_1324) <=> H+ (s_0794) + phosphate (s_1322)  (cytoplasm)
   Genes: PHO89 or PHO87 or PHO90 or PHO84 or PHO91

29. potassium transport
   H+ (s_0796) + potassium (s_1374) <=> H+ (s_0794) + potassium (s_1373)  (cytoplasm)
   Genes: NHX1 or TRK1

30. putrescine transport
   H+ (s_0794) + putrescine (s_1390) <=> H+ (s_0796) + putrescine (s_1389)  (cytoplasm)
   Genes: TPO1 or TPO4

31. sodium proton antiporter
   H+ (s_0796) + sodium (s_1437) <=> H+ (s_0794) + sodium (s_1438)  (cytoplasm)
   Genes: NHX1 or NHA1

32. spermidine transport
   H+ (s_0794) + spermidine (s_1440) <=> H+ (s_0796) + spermidine (s_1439)  (cytoplasm)
   Genes: AGP2 or DUR3 or GAP1 or TPO1 or TPO4 or SAM3

33. spermine transport
   H+ (s_0794) + spermine (s_1443) <=> H+ (s_0796) + spermine (s_1442)  (cytoplasm)
   Genes: TPO2 or TPO1 or TPO4 or TPO3

34. sulfate uniport
   sulphate (s_1468) => sulphate (s_1467)  (cytoplasm)
   Genes: SUL1 or SUL2

35. taurine transport
   taurine (s_1471) <=> taurine (s_1472)  (cytoplasm)

36. water diffusion
   H2O (s_0805) <=> H2O (s_0803)  (cytoplasm)
   Genes: AQY2 or AQY1

37. 2-isopropylmalate transport
   2-isopropylmalate (s_0162) <=> 2-isopropylmalate (s_0163)  (cytoplasm)

38. 2-methyl-1-butanol transport
   2-methylbutanol (s_0169) <=> 2-methylbutanol (s_0170)  (cytoplasm)

39. 2-methylbutanal transport
   2-methylbutanal (s_0166) <=> 2-methylbutanal (s_0167)  (cytoplasm)

40. 2-methylpropanal transport
   isobutyraldehyde (s_0937) <=> isobutyraldehyde (s_0938)  (cytoplasm)

41. 2-phenylethanol transport
   2-phenylethanol (s_0186) <=> 2-phenylethanol (s_0185)  (cytoplasm)

42. 3-methyl-oxopentanoate trasport
   (S)-3-methyl-2-oxopentanoate (s_0058) <=> (S)-3-methyl-2-oxopentanoate (s_0056)  (cytoplasm)

43. 3-methylbutanal transport
   3-methylbutanal (s_0234) <=> 3-methylbutanal (s_0235)  (cytoplasm)
   Note: MetaNetX ID curated (PR #220)

44. 4-aminobenzoate transport
   4-aminobenzoate (s_0271) <=> 4-aminobenzoate (s_0272)  (cytoplasm)

45. 7,8-diaminononanoate transport
   7,8-diaminononanoate (s_0342) <=> 7,8-diaminononanoate (s_0341)  (cytoplasm)

46. acetaldehyde transport
   acetaldehyde (s_0360) <=> acetaldehyde (s_0359)  (cytoplasm)

47. citrate transport
   citrate (s_0523) <=> citrate (s_0522)  (cytoplasm)

48. CO2 transport
   CO2 (s_0456) <=> CO2 (s_0458)  (cytoplasm)

49. D-glucosamine 6-phosphate uniport
   alpha-D-glucosamine 6-phosphate (s_0413) <=> alpha-D-glucosamine 6-phosphate (s_0412)  (cytoplasm)

50. deoxyadenosine transport
   2'-deoxyadenosine (s_0133) => 2'-deoxyadenosine (s_0132)  (cytoplasm)

51. deoxycytidine transport
   deoxycytidine (s_0611) => deoxycytidine (s_0610)  (cytoplasm)

52. deoxyguanosine transport
   2'-deoxyguanosine (s_0135) => 2'-deoxyguanosine (s_0134)  (cytoplasm)

53. deoxyinosine transport
   2'-deoxyinosine (s_0137) => 2'-deoxyinosine (s_0136)  (cytoplasm)

54. dTTP uniport
   dTTP (s_0651) <=> dTTP (s_0650)  (cytoplasm)

55. ethanol transport
   ethanol (s_0680) <=> ethanol (s_0681)  (cytoplasm)

56. myristate (n-C14:0) transport
   myristate (s_1163) <=> myristate (s_1161)  (cytoplasm)

57. formate transport
   fumarate (s_0726) <=> fumarate (s_0725)  (cytoplasm)

58. glycoaldehyde transport
   glycolaldehyde (s_0776) <=> glycolaldehyde (s_0775)  (cytoplasm)

59. guanosine transport
   guanosine (s_0791) => guanosine (s_0790)  (cytoplasm)

60. H+ diffusion
   H+ (s_0796) => H+ (s_0794)  (cytoplasm)

61. hypoxanthine transport
   hypoxanthine (s_0844) <=> hypoxanthine (s_0843)  (cytoplasm)

62. indole-3-acetaldehyde transport
   indol-3-ylacetaldehyde (s_0850) <=> indol-3-ylacetaldehyde (s_0851)  (cytoplasm)

63. inosine transport
   inosine (s_0857) => inosine (s_0856)  (cytoplasm)

64. isoamyl alcohol transport
   isoamylol (s_0929) <=> isoamylol (s_0930)  (cytoplasm)

65. isobutyl alcohol transport
   isobutanol (s_0932) <=> isobutanol (s_0933)  (cytoplasm)

66. L-arabinitol transport
   L-arabinitol (s_0962) <=> L-arabinitol (s_0961)  (cytoplasm)

67. L-homoserine transport
   L-homoserine (s_1015) <=> L-homoserine (s_1014)  (cytoplasm)

68. L-malate transport
   (S)-malate (s_0067) <=> (S)-malate (s_0066)  (cytoplasm)

69. alpha-ketoglutarate/malate transporter
   (S)-malate (s_0067) + 2-oxoglutarate (s_0180) <=> (S)-malate (s_0066) + 2-oxoglutarate (s_0181)  (cytoplasm)

70. 2-oxoglutarate transport
   2-oxoglutarate (s_0181) <=> 2-oxoglutarate (s_0180)  (cytoplasm)

71. L-sorbose transport
   L-sorbose (s_1044) <=> L-sorbose (s_1043)  (cytoplasm)
   Genes: HXT15 or HXT7 or HXT6 or HXT3 or HXT13 or HXT10 or HXT4 or HXT5 or HXT8 or HXT9 or HXT16 or HXT17 or HXT11

72. NMN transport
   NMN (s_1225) => NMN (s_1224)  (cytoplasm)

73. O2 transport
   oxygen (s_1277) <=> oxygen (s_1275)  (cytoplasm)

74. oxaloacetate transport
   oxaloacetate (s_1271) <=> oxaloacetate (s_1272)  (cytoplasm)

75. PAP uniport
   adenosine 3',5'-bismonophosphate (s_0391) <=> adenosine 3',5'-bismonophosphate (s_0390)  (cytoplasm)

76. phenylacetaldehyde transport
   phenylacetaldehyde (s_1318) <=> phenylacetaldehyde (s_1319)  (cytoplasm)

77. succinate transport
   succinate (s_1459) <=> succinate (s_1458)  (cytoplasm)

78. thymidine transport
   thymidine (s_1494) <=> thymidine (s_1493)  (cytoplasm)

79. trehalose transporter
   H+ (s_0794) + trehalose (s_1520) <=> H+ (s_0796) + trehalose (s_1521)  (cytoplasm)
   Genes: MAL11

80. tryptophol transport
   tryptophol (s_1529) <=> tryptophol (s_1530)  (cytoplasm)

81. xanthine transport
   9H-xanthine (s_0358) <=> 9H-xanthine (s_0357)  (cytoplasm)

82. xanthosine transport
   xanthosine (s_1564) => xanthosine (s_1563)  (cytoplasm)

83. xylitol transport
   xylitol (s_1567) <=> xylitol (s_1566)  (cytoplasm)
   Genes: HXT15 or FPS1

84. 14-demethyllanosterol transport
   14-demethyllanosterol (s_2766) <=> 14-demethyllanosterol (s_0122)  (cytoplasm)

85. ergosta-5,7,22,24(28)-tetraen-3beta-ol transport
   ergosta-5,7,22,24(28)-tetraen-3beta-ol (s_2768) <=> ergosta-5,7,22,24(28)-tetraen-3beta-ol (s_0662)  (cytoplasm)

86. octanoate (n-C8:0) transport
   octanoate (s_1250) <=> octanoate (s_1248)  (cytoplasm)

87. decanoate (n-C10:0) transport
   decanoate (s_0597) <=> decanoate (s_0595)  (cytoplasm)

88. Sodium transport ATPase 5 (EC 3.6.3.7)
   ATP + H2O + sodium => ADP + H+ + phosphate + sodium  (cytoplasm)
   Genes: ENA5 or ENA2 or ENA1
   Note: added after new annotation (PR #142)

89. Protein PNS1 (pH nine-sensitive protein 1)
   choline (s_0512) <=> choline (s_0513)  (cytoplasm)
   Genes: PNS1
   Note: added after new annotation (PR #142)

90. glycerol 2-phosphate(2-) transport
   glycerol 2-phosphate(2-) (s_4063) <=> glycerol 2-phosphate(2-) (s_4062)  (cytoplasm)

91. L-Threonine phosphate transport in via proton symport
   H+ (s_0796) + O-phospho-L-threonine (s_4065) <=> H+ (s_0794) + O-phospho-L-threonine (s_4064)  (cytoplasm)

92. Guanosine transport via proton symport
   H+ (s_0796) + guanosine 2'-monophosphate (s_4067) <=> H+ (s_0794) + guanosine 2'-monophosphate (s_4066)  (cytoplasm)
   Note: added after the Biolog update (PR #149); guanosine 2'-monophosphate_P Source

93. Guanosine transport via proton symport(for 3'-GMP)
   H+ (s_0796) + 3'-GMP (s_4069) <=> H+ (s_0794) + 3'-GMP (s_4068)  (cytoplasm)
   Note: added after the Biolog update (PR #149); 3'-GMP_P Source

94. 2-Phosphoglycolate transport in/out via proton symport
   H+ (s_0796) + 2-phosphoglycolate (s_4070) <=> H+ (s_0794) + 2-phosphoglycolate (s_4071)  (cytoplasm)

95. cysteamine S-phosphate transport via proton symport
   cysteamine S-phosphate (s_4075) <=> cysteamine S-phosphate (s_4072)  (cytoplasm)
   Note: added after the Biolog update (PR #149); cysteamine S-phosphate_P Source

96. 2-aminobutyrate transport
   H+ (s_0796) + 2-aminobutanoate (s_4080) <=> H+ (s_0794) + 2-aminobutanoate (s_4079)  (cytoplasm)
   Note: added after the Biolog update (PR #149); 2-aminobutanoate_N Source

97. Uridine 2'-phosphate transport in via proton symport
   H+ (s_0796) + uridine 2'-phosphate (s_4082) <=> H+ (s_0794) + uridine 2'-phosphate (s_4081)  (cytoplasm)

98. 3'-UMP transport in via proton symport
   H+ (s_0796) + 3'-UMP (s_4084) <=> H+ (s_0794) + 3'-UMP (s_4083)  (cytoplasm)

99. N-phosphocreatine transport
   H+ (s_0796) + N-phosphocreatine (s_4090) <=> H+ (s_0794) + N-phosphocreatine (s_4088)  (cytoplasm)
   Note: added after the Biolog update (PR #149); N-phosphocreatine_P Source

100. creatinine transport
   H+ (s_0796) + creatinine (s_4091) <=> H+ (s_0794) + creatinine (s_4089)  (cytoplasm)
   Note: added after the Biolog update (PR #149); N-phosphocreatine_P Source

101. L-arginine phosphate transport in/out via proton symport
   H+ (s_0796) + N(omega)-phospho-L-arginine (s_4093) <=> H+ (s_0794) + N(omega)-phospho-L-arginine (s_4092)  (cytoplasm)

102. Tripolyphosphate transport in via proton symport
   H+ (s_0796) + triphosphate (s_4099) <=> H+ (s_0794) + triphosphate (s_4098)  (cytoplasm)

103. Cytidine- 2'- Monophosphate transport in via proton symport
   H+ (s_0796) + cytidine 2'-phosphate (s_4101) <=> H+ (s_0794) + cytidine 2'-phosphate (s_4100)  (cytoplasm)

104. 2',3'-Cyclic UMP transport in via proton symport
   H+ (s_0796) + 2',3'-cyclic UMP (s_4103) <=> H+ (s_0794) + 2',3'-cyclic UMP (s_4102)  (cytoplasm)

105. 3-Sulfino-L-alanine transport via proton antiport
   H+ (s_0796) + 3-sulfino-L-alanine (s_4105) <=> H+ (s_0794) + 3-sulfino-L-alanine (s_4104)  (cytoplasm)

106. 3AMP transport via diffusion (extracellular to periplasm)
   3'-AMP (s_4107) <=> 3'-AMP (s_4106)  (cytoplasm)

107. Palatinose transport in via proton symport
   H+ (s_0796) + 6-O-alpha-D-glucopyranosyl-D-fructofuranose (s_4109) <=> H+ (s_0794) + 6-O-alpha-D-glucopyranosyl-D-fructofuranose (s_4108)  (cytoplasm)

108. Acetylcysteine transport via proton symport
   H+ (s_0796) + N-acetyl-L-cysteine (s_4111) <=> H+ (s_0794) + N-acetyl-L-cysteine (s_4110)  (cytoplasm)

109. etrathionate transport via diffusion
   tetrathionate (s_4114) <=> tetrathionate (s_4112)  (cytoplasm)

110. 5-Dehydro-D-gluconate transport via proton symport
   H+ (s_0796) + 5-dehydro-D-gluconate (s_4118) <=> H+ (s_0794) + 5-dehydro-D-gluconate (s_4117)  (cytoplasm)

111. 2',3'-Cyclic CMP transport in via proton symport
   H+ (s_0796) + 2',3'-cyclic CMP (s_4127) <=> H+ (s_0794) + 2',3'-cyclic CMP (s_4126)  (cytoplasm)

112. Methanol diffusion
   methanol (s_4123) => methanol (s_4124)  (cytoplasm)

113. alpha-Methyl-D-glucoside transport via proton symport
   H+ (s_0796) + methyl alpha-D-glucopyranoside (s_4125) <=> H+ (s_0794) + methyl alpha-D-glucopyranoside (s_4122)  (cytoplasm)

114. D-tagatose uptake via diffusion
   D-tagatose (s_4130) <=> D-tagatose (s_4128)  (cytoplasm)
   Genes: HXT15 or HXT7 or HXT6 or HXT3 or HXT13 or HXT10 or HXT4 or HXT1 or HXT5 or HXT8 or HXT9 or HXT16 or HXT2 or HXT17 or HXT11
   Note: added after the Biolog update (PR #149); D-tagatose_C Source

115. glycerol 1-phosphate transport
   glycerol 1-phosphate (s_4049) <=> glycerol 1-phosphate (s_4048)  (cytoplasm)
   Note: added after the Biolog update (PR #149); glycerol 1-phosphate_P Source

116. D-O-Phosphoserine transport in/out via proton symport
   H+ (s_0796) + O-phosphonatooxy-D-serine(2-) (s_4078) <=> H+ (s_0794) + O-phosphonatooxy-D-serine(2-) (s_4077)  (cytoplasm)

117. L-Cysteate transport via proton symport
   H+ (s_0796) + L-cysteate (s_4139) <=> H+ (s_0794) + L-cysteate (s_4138)  (cytoplasm)

118. 2-Hydroxyethanesulfonate transport via proton symport
   H+ (s_0796) + 2-hydroxyethane-1-sulfonate (s_4116) <=> H+ (s_0794) + 2-hydroxyethane-1-sulfonate (s_4115)  (cytoplasm)

119. 3-Oxalomalate transport via proton symport
   H+ (s_0796) + 3-oxalomalate(3-) (s_4137) <=> H+ (s_0794) + 3-oxalomalate(3-) (s_4136)  (cytoplasm)

120. N-Acetylmethionine transport via proton symport
   H+ (s_0796) + N(alpha)-acetyl-L-methionine (s_4135) <=> H+ (s_0794) + N(alpha)-acetyl-L-methionine (s_4134)  (cytoplasm)

121. Phosphotyrosine transport via proton symport
   H+ (s_0796) + O(4)-phospho-L-tyrosine (s_4097) <=> H+ (s_0794) + O(4)-phospho-L-tyrosine (s_4096)  (cytoplasm)

122. thymidine 3-monophosphate transport
   thymidine 3'-monophosphate (s_4045) <=> thymidine 3'-monophosphate (s_4044)  (cytoplasm)
   Note: added after the Biolog update (PR #149); thymidine 3'-monophosphate_P Source

123. thymidine 5-monophosphate transport
   thymidine 5'-monophosphate (s_4047) <=> thymidine 5'-monophosphate (s_4046)  (cytoplasm)
   Note: added after the Biolog update (PR #149); thymidine 5'-monophosphate_P Source

124. 23cGMP transport via diffusion (extracellular to periplasm)
   2',3'-cyclic GMP (s_4095) <=> 2',3'-cyclic GMP (s_4094)  (cytoplasm)

125. D-Glycerate 2-phosphate transport in/out via proton symport
   H+ (s_0796) + 2-phospho-D-glyceric acid (s_4141) <=> 2-phospho-D-glyceric acid (s_0188) + H+ (s_0794)  (cytoplasm)

126. 3-Phospho-D-glycerate transport in/out via proton symport
   H+ (s_0796) + 3-phosphonato-D-glycerate(3-) (s_4142) <=> 3-phosphonato-D-glycerate(3-) (s_0260) + H+ (s_0794)  (cytoplasm)

127. D-glucose 1-phosphate transport via diffusion
   D-glucose 1-phosphate (s_4145) <=> D-glucose 1-phosphate (s_0567)  (cytoplasm)

128. carbamoyl phosphate nuclear transport via diffusion
   carbamoyl phosphate (s_4146) <=> carbamoyl phosphate (s_0455)  (cytoplasm)

129. O-Phospho-L-serine transport in via proton symport
   H+ (s_0796) + 3-phospho-serine (s_4147) <=> 3-phospho-serine (s_0259) + H+ (s_0794)  (cytoplasm)

130. GMP transport via proton symport
   H+ (s_0796) + GMP (s_4148) <=> GMP (s_0782) + H+ (s_0794)  (cytoplasm)

131. myo-inositol phosphate transport via diffusion (extracellular to periplasm)
   myo-inositol hexakisphosphate (s_4149) <=> myo-inositol hexakisphosphate (s_1158)  (cytoplasm)

132. D-glucose 6-phosphate transport
   D-glucose 6-phosphate (s_4150) <=> D-glucose 6-phosphate (s_0568)  (cytoplasm)

133. UMP transport
   UMP (s_4151) <=> UMP (s_1545)  (cytoplasm)

134. Phosphoenolpyruvate transport in via proton symport
   H+ (s_0796) + phosphoenolpyruvate (s_4152) <=> H+ (s_0794) + phosphoenolpyruvate (s_1360)  (cytoplasm)

135. Mannose 6-phosphate transport via diffusion (extracellular to periplasm)
   D-mannose 6-phosphate (s_4153) <=> D-mannose 6-phosphate (s_0574)  (cytoplasm)

136. 6-Phospho-D-gluconate transport in/out via proton symport
   H+ (s_0796) + 6-phospho-D-gluconate (s_4155) <=> 6-phospho-D-gluconate (s_0340) + H+ (s_0794)  (cytoplasm)

137. MAN1P transport in/out via proton symport
   H+ (s_0796) + D-mannose 1-phosphate (s_4156) <=> D-mannose 1-phosphate (s_0573) + H+ (s_0794)  (cytoplasm)

138. Pyrophosphate transport in via proton symport
   2 H+ (s_0796) + diphosphate (s_4157) <=> diphosphate (s_0633) + 2 H+ (s_0794)  (cytoplasm)

139. Choline phosphate intracellular transport
   choline phosphate (s_4158) <=> choline phosphate (s_0514)  (cytoplasm)
   Note: added after the Biolog update (PR #149); choline phosphate_P Source

140. thiosulfate transport
   thiosulfate (s_4159) <=> thiosulfate (s_4113)  (cytoplasm)

141. AMP transport in/out via proton symport
   H+ (s_0796) + AMP (s_4160) <=> AMP (s_0423) + H+ (s_0794)  (cytoplasm)

142. 23cAMP transport via diffusion (extracellular to periplasm)
   2',3'-cyclic AMP (s_4161) <=> 2',3'-cyclic AMP (s_0131)  (cytoplasm)

143. Adenosine- 2'-Monophosphate transport in via proton symport
   H+ (s_0796) + adenosine 2'-phosphate (s_4162) <=> adenosine 2'-phosphate (s_0389) + H+ (s_0794)  (cytoplasm)

144. CMP transport in/out via proton symport
   H+ (s_0796) + CMP (s_4163) <=> CMP (s_0526) + H+ (s_0794)  (cytoplasm)

145. D-glucosamine transport via diffusion (extracellular to periplasm)
   D-Glucosamine (s_4164) <=> D-Glucosamine (s_3953)  (cytoplasm)

146. Dihydroxyacetone transport via facilitated diffusion
   glycerone (s_4167) <=> glycerone (s_0771)  (cytoplasm)

147. N-acetyl-L-glutamate transport
   N-acetyl-L-glutamate (s_4172) <=> N-acetyl-L-glutamate (s_4173)  (cytoplasm)
   Note: added after the Biolog update (PR #149); N-acetyl-L-glutamate_N Source

148. Lipoamide transport via proton symport
   H+ (s_0796) + lipoamide (s_4174) <=> H+ (s_0794) + lipoamide (s_4175)  (cytoplasm)

149. L-methionine S-oxide transport via diffusion (extracellular)
   L-Methionine S-oxide (s_4176) <=> L-Methionine S-oxide (s_3837)  (cytoplasm)

150. Cysteamine transport via proton antiport
   H+ (s_0796) + cysteamine (s_4074) <=> H+ (s_0794) + cysteamine (s_4073)  (cytoplasm)

151. Ca(2+) transport
   H+ (s_0796) + Ca(2+) (s_4199) <=> H+ (s_0794) + Ca(2+) (s_3880)  (cytoplasm)
   Genes: SMF1
   Note: added for BiomassUpdate (PR #174)

152. chloride transport
   chloride (s_4200) <=> chloride (s_3778)  (cytoplasm)
   Genes: BOR1
   Note: added for BiomassUpdate (PR #174)

153. Cu2(+) transport
   H+ (s_0796) + Cu2(+) (s_4201) <=> H+ (s_0794) + Cu2(+) (s_4019)  (cytoplasm)
   Genes: SMF1
   Note: added for BiomassUpdate (PR #174)

154. Mn(2+) transport
   H+ (s_0796) + Mn(2+) (s_4202) <=> H+ (s_0794) + Mn(2+) (s_3801)  (cytoplasm)
   Genes: ALR1
   Note: added for BiomassUpdate (PR #174)

155. Zn(2+) transport
   H+ (s_0796) + Zn(2+) (s_4203) <=> H+ (s_0794) + Zn(2+) (s_3822)  (cytoplasm)
   Genes: ZRT1 or ZRT2
   Note: added for BiomassUpdate (PR #174)

156. Mg(2+) transport
   H+ (s_0796) + Mg(2+) (s_4204) <=> H+ (s_0794) + Mg(2+) (s_4013)  (cytoplasm)
   Genes: HIP1 or ALR1
   Note: added for BiomassUpdate (PR #174)

157. ethyl hexanoate transport
   ethyl hexanoate (s_4221) <=> ethyl hexanoate (s_4226)  (cytoplasm)
   Note: added for FA ester pathways (PR #190)

158. ethyl octanoate transport
   ethyl octanoate (s_4222) <=> ethyl octanoate (s_4227)  (cytoplasm)
   Note: added for FA ester pathways (PR #190)

159. ethyl butanoate transport
   ethyl butanoate (s_4223) <=> ethyl butanoate (s_4228)  (cytoplasm)
   Note: added for FA ester pathways (PR #190)

160. hexyl acetate transport
   hexyl acetate (s_4224) => hexyl acetate (s_4229)  (cytoplasm)
   Note: added for FA ester pathways (PR #190)

161. ethyl decanoate transport
   ethyl decanoate (s_4225) => ethyl decanoate (s_4230)  (cytoplasm)
   Note: added for FA ester pathways (PR #190)

162. propanal transport, cytosol
   propanal (s_4232) <=> propanal (s_4236)  (cytoplasm)
   Note: added for FA ester pathways (PR #190)

163. 1-propyl alcohol transport, cytosol
   propanol (s_4233) <=> propanol (s_4237)  (cytoplasm)
   Note: added for FA ester pathways (PR #190)

164. methional transport, cytosol
   methional (s_4238) <=> methional (s_4242)  (cytoplasm)
   Note: added for FA ester pathways (PR #190)

165. methionol transport, cytosol
   methionol (s_4239) <=> methionol (s_4243)  (cytoplasm)
   Note: added for FA ester pathways (PR #190)

166. (4-hydroxyphenyl)acetaldehyde transport, cytosol
   (4-hydroxyphenyl)acetaldehyde (s_4244) <=> (4-hydroxyphenyl)acetaldehyde (s_4248)  (cytoplasm)
   Note: added for FA ester pathways (PR #190)

167. tyrosol transport, cytosol
   tyrosol (s_4245) <=> tyrosol (s_4249)  (cytoplasm)
   Note: added for FA ester pathways (PR #190)

168. tyrosyl acetate transport
   tyrosyl acetate (s_4254) => tyrosyl acetate (s_4255)  (cytoplasm)
   Note: added for FA ester pathways (PR #190)

169. methionyl acetate transport
   methionyl acetate (s_4256) => methionyl acetate (s_4257)  (cytoplasm)
   Note: added for FA ester pathways (PR #190)

170. propyl acetate transport
   propyl acetate (s_4258) => propyl acetate (s_4259)  (cytoplasm)
   Note: added for FA ester pathways (PR #190)

171. ethyl-(2S)-lactate transport
   ethyl (2S)-lactate (s_4271) <=> ethyl (2S)-lactate (s_4270)  (cytoplasm)
   Note: Volatile esters and polyphosphate curation (PR #337)

172. ethyl-(2R)-lactate transport
   ethyl (2R)-lactate (s_4273) <=> ethyl (2R)-lactate (s_4272)  (cytoplasm)
   Note: Volatile esters and polyphosphate curation (PR #337)

173. diethyl-succinate transport
   diethyl succinate (s_4274) <=> diethyl succinate (s_4275)  (cytoplasm)
   Note: Volatile esters and polyphosphate curation (PR #337)

174. monoethyl-succinate transport
   monoethyl succinate (s_4276) <=> monoethyl succinate (s_4277)  (cytoplasm)
   Note: Volatile esters and polyphosphate curation (PR #337)

175. ethyl-benzoate transport
   ethyl benzoate (s_4278) <=> ethyl benzoate (s_4279)  (cytoplasm)
   Note: Volatile esters and polyphosphate curation (PR #337)

176. ethyl-pyruvate transport
   ethyl pyruvate (s_4280) <=> ethyl pyruvate (s_4281)  (cytoplasm)
   Note: Volatile esters and polyphosphate curation (PR #337)

177. benzyl-acetate transport
   benzyl acetate (s_4288) <=> benzyl acetate (s_4289)  (cytoplasm)
   Note: Volatile esters and polyphosphate curation (PR #337)

178. ethyl-isobutyrate transport
   ethyl isobutyrate (s_4286) <=> ethyl isobutyrate (s_4287)  (cytoplasm)
   Note: Volatile esters and polyphosphate curation (PR #337)

179. ethyl-2-methylbutyrate transport
   ethyl 2-methylbutyrate (s_4283) <=> ethyl 2-methylbutyrate (s_4284)  (cytoplasm)
   Note: Volatile esters and polyphosphate curation (PR #337)

180. glycerol transport
   glycerol (s_0766) + H+ (s_0796) => glycerol (s_0765) + H+ (s_0794)  (cytoplasm)
   Genes: STL1 or GUP1 or GUP2

181. glycerol transport via channel
   glycerol (s_0765) => glycerol (s_0766)  (cytoplasm)
   Genes: AQY3 or FPS1